One subsystem of Lactobacillus fabifermentans T30PCM01 (Tjmoutinho/Lactobacillus), a genome-scale metabolic model of Lactiplantibacillus fabifermentans T30PCM01: 43 reactions and 45 genes.
The model file names no subsystems; reactions are grouped by the subsystem or pathway that their identifiers have in BiGG, VMH, KEGG or MetaCyc, so a group may be only a fragment of its pathway.

reaction | equation | compartment | EC | gene rule | PMID
ATP:CMP phosphotransferase | ATP + CMP + H+ <-> ADP + CDP | cytosol | 2.7.4.14, 2.7.4.25 | 1400520_._3_._peg_._1605 | -
2'-Deoxycytidine diphosphate:oxidized-thioredoxin 2'-oxidoreductase | CDP + trdrd -> H2O + dCDP + trdox | cytosol | 1.17.4.1 | (1400520_._3_._peg_._3146 or 1400520_._3_._peg_._3417) and (1400520_._3_._peg_._3414 or 1400520_._3_._peg_._3415 or 1400520_._3_._peg_._572) and (1400520_._3_._peg_._3416 or 1400520_._3_._peg_._573) | -
ATP:dCDP phosphotransferase | ATP + dCDP <-> ADP + dCTP | cytosol | 2.7.4.6 | 1400520_._3_._peg_._232 | -
ATP:dCMP phosphotransferase | ATP + H+ + dCMP <-> ADP + dCDP | cytosol | 2.7.4.14, 2.7.4.25 | 1400520_._3_._peg_._1605 | -
NADPH:oxidized-thioredoxin oxidoreductase | NADPH + H+ + trdox <-> NADP + trdrd | cytosol | 1.6.4.5, 1.8.1.9 | 1400520_._3_._peg_._2253 or 1400520_._3_._peg_._636 | -
2'-Deoxyuridine 5'-triphosphate:oxydized-thioredoxin 2'-oxidoreductase | CTP + trdrd -> H2O + dCTP + trdox | cytosol | 1.17.4.2 | 1400520_._3_._peg_._2571 | -
2'-Deoxyuridine 5'-triphosphate:oxydized-thioredoxin 2'-oxidoreductase | UTP + trdrd -> H2O + dUTP + trdox | cytosol | 1.17.4.2 | 1400520_._3_._peg_._2571 | -
ATP:dUDP phosphotransferase | ATP + dUDP <-> ADP + dUTP | cytosol | 2.7.4.6 | 1400520_._3_._peg_._232 | -
dUTP nucleotidohydrolase | H2O + dUTP -> PPi + 2 H+ + dUMP | cytosol | 3.6.1.19, 3.6.1.23 | 1400520_._3_._peg_._548 or 1400520_._3_._peg_._2889 | -
ATP:deoxyuridine 5'-phosphotransferase | ATP + Deoxyuridine <-> ADP + H+ + dUMP | cytosol | 2.7.1.21 | 1400520_._3_._peg_._2101 | -
ATP:dUMP phosphotransferase | ATP + H+ + dUMP <-> ADP + dUDP | cytosol | 2.7.4.4, 2.7.4.9 | 1400520_._3_._peg_._1372 | -
5,10-Methylenetetrahydrofolate:dUMP C-methyltransferase | 5-10-Methylenetetrahydrofolate + dUMP -> dTMP + Dihydrofolate | cytosol | 2.1.1.45 | 1400520_._3_._peg_._1591 | -
ATP:thymidine 5'-phosphotransferase | ATP + Thymidine <-> ADP + H+ + dTMP | cytosol | 2.7.1.21 | 1400520_._3_._peg_._2101 | -
ATP:dTMP phosphotransferase | ATP + H+ + dTMP <-> ADP + dTDP | cytosol | 2.7.4.12, 2.7.4.13, 2.7.4.9 | 1400520_._3_._peg_._581 | -
ATP:dTDP phosphotransferase | ATP + dTDP <-> ADP + TTP | cytosol | 2.7.4.6 | 1400520_._3_._peg_._232 | -
2'-Deoxyuridine 5'-diphosphate:oxidized-thioredoxin 2'-oxidoreductase | UDP + trdrd -> H2O + dUDP + trdox | cytosol | 1.17.4.1 | (1400520_._3_._peg_._3146 or 1400520_._3_._peg_._3417) and (1400520_._3_._peg_._3414 or 1400520_._3_._peg_._3415 or 1400520_._3_._peg_._572) and (1400520_._3_._peg_._3416 or 1400520_._3_._peg_._573) | -
ATP:CDP phosphotransferase | ATP + CDP <-> ADP + CTP | cytosol | 2.7.4.6 | 1400520_._3_._peg_._232 | -
UTP:ammonia ligase(ADP-forming) | ATP + NH3 + UTP <-> ADP + Phosphate + CTP + 2 H+ | cytosol | 6.3.4.2 | 1400520_._3_._peg_._451 or 1400520_._3_._peg_._652 | -
dCMP aminohydrolase | H2O + H+ + dCMP -> NH3 + dUMP | cytosol | 3.5.4.12 | 1400520_._3_._peg_._1872 | -
Orotidine-5'-phosphate:diphosphate phospho-alpha-D-ribosyl-transferase | PRPP + Orotate -> PPi + H+ + Orotidylic acid | cytosol | 2.4.2.10 | 1400520_._3_._peg_._2326 or 1400520_._3_._peg_._2344 | -
orotidine-5'-phosphate carboxy-lyase (UMP-forming) | H+ + Orotidylic acid -> CO2 + UMP | cytosol | 4.1.1.23 | 1400520_._3_._peg_._2327 | -
GTP:uridine 5'-phosphotransferase | GTP + Uridine <-> GDP + H+ + UMP | cytosol | 2.7.1.48 | 1400520_._3_._peg_._1320 | -
ATP:UMP phosphotransferase | ATP + H+ + UMP <-> ADP + UDP | cytosol | 2.7.4.14, 2.7.4.22, 2.7.4.4 | 1400520_._3_._peg_._918 or 1400520_._3_._peg_._1372 | -
ATP:uridine 5'-phosphotransferase | ATP + Uridine <-> ADP + H+ + UMP | cytosol | 2.7.1.48 | 1400520_._3_._peg_._1320 | -
ITP:uridine 5'-phosphotransferase | ITP + Uridine <-> H+ + IDP + UMP | cytosol | 2.7.1.48 | 1400520_._3_._peg_._1320 | -
ITP:cytidine 5'-phosphotransferase | ITP + Cytidine <-> CMP + H+ + IDP | cytosol | 2.7.1.48 | 1400520_._3_._peg_._1605 | -
(S)-Dihydroorotate amidohydrolase | H2O + S-Dihydroorotate <-> H+ + N-Carbamoyl-L-aspartate | cytosol | 3.5.2.3 | 1400520_._3_._peg_._2331 | -
GTP:cytidine 5'-phosphotransferase | GTP + Cytidine <-> GDP + CMP + H+ | cytosol | 2.7.1.-, 2.7.1.48 | 1400520_._3_._peg_._1320 | -
2',3'-Cyclic CMP 3'-nucleotidohydrolase | H2O + 2',3'-Cyclic CMP -> H+ + 3'-CMP | cytosol | 3.1.4.16 | 1400520_._3_._peg_._2881 | -
5,6-Dihydrouracil:NAD+ oxidoreductase | NAD + Hydrouracil <-> NADH + H+ + Uracil | cytosol | 1.3.1.1 | 1400520_._3_._peg_._1165 | -
uracil hydro-lyase (adding D-ribose 5-phosphate;pseudouridine-5'-phosphate-forming) | Uracil + ribose-5-phosphate -> H2O + Pseudouridine 5'-phosphate | cytosol | 3.2.-.-, 4.2.1.70 | 1400520_._3_._peg_._1183 and 1400520_._3_._peg_._1496 and 1400520_._3_._peg_._1610 | -
UMP:diphosphate phospho-alpha-D-ribosyltransferase | Uracil + PRPP -> PPi + H+ + UMP | cytosol | 2.4.2.9 | (1400520_._3_._peg_._1497 or 1400520_._3_._peg_._2333) and 1400520_._3_._peg_._2094 | -
Uridine:phosphate alpha-D-ribosyltransferase | Phosphate + Uridine <-> Uracil + Ribose 1-phosphate | cytosol | 2.4.2.2, 2.4.2.3 | 1400520_._3_._peg_._112 | -
2',3'-Cyclic UMP 3'-nucleotidohydrolase | H2O + 2',3'-Cyclic UMP -> H+ + 3'-UMP | cytosol | 3.1.4.16 | 1400520_._3_._peg_._2881 | -
hydrogen-carbonate:L-glutamine amido-ligase (ADP-forming, carbamate-phosphorylating) | H2O + 2 ATP + L-Glutamine + H2CO3 -> 2 ADP + Phosphate + L-Glutamate + 2 H+ + Carbamoylphosphate | cytosol | 6.3.5.5 | (1400520_._3_._peg_._1498 or 1400520_._3_._peg_._2330 or 1400520_._3_._peg_._477) and (1400520_._3_._peg_._1499 or 1400520_._3_._peg_._2329 or 1400520_._3_._peg_._476) | -
Carbamoyl-phosphate:L-aspartate carbamoyltransferase | L-Aspartate + Carbamoylphosphate -> Phosphate + H+ + N-Carbamoyl-L-aspartate | cytosol | 2.1.3.2 | 1400520_._3_._peg_._2266 or 1400520_._3_._peg_._2332 | -
ATP:cytidine 5'-phosphotransferase | ATP + Cytidine <-> ADP + CMP + H+ | cytosol | 2.7.1.-, 2.7.1.213, 2.7.1.48 | 1400520_._3_._peg_._1320 | -
Deoxycytidine aminohydrolase | H2O + H+ + Deoxycytidine -> NH3 + Deoxyuridine | cytosol | 3.5.4.14, 3.5.4.5 | 1400520_._3_._peg_._1360 | -
Cytidine aminohydrolase | H2O + H+ + Cytidine -> NH3 + Uridine | cytosol | 3.5.4.5 | 1400520_._3_._peg_._1360 | -
5,6-Dihydrothymine:NAD+ oxidoreductase | NAD + Dihydrothymine <-> NADH + H+ + Thymine | cytosol | 1.3.1.1 | 1400520_._3_._peg_._1165 | -
ATP:UDP phosphotransferase | ATP + UDP <-> ADP + UTP | cytosol | 2.7.4.6 | 1400520_._3_._peg_._232 | -
UTP:L-glutamine amido-ligase (ADP-forming) | H2O + ATP + L-Glutamine + UTP -> ADP + Phosphate + L-Glutamate + CTP + 2 H+ | cytosol | 6.3.4.2 | 1400520_._3_._peg_._451 or 1400520_._3_._peg_._652 | -
UTP:cytidine 5'-phosphotransferase | UTP + Cytidine <-> UDP + CMP + H+ | cytosol | 2.7.1.48 | 1400520_._3_._peg_._1320 | -

Genes: 1400520_._3_._peg_._1605, 1400520_._3_._peg_._232, 1400520_._3_._peg_._2571, 1400520_._3_._peg_._2327, 1400520_._3_._peg_._1872, 1400520_._3_._peg_._2326, 1400520_._3_._peg_._2344, 1400520_._3_._peg_._2331, 1400520_._3_._peg_._1320, 1400520_._3_._peg_._2881, 1400520_._3_._peg_._2101, 1400520_._3_._peg_._1165, 1400520_._3_._peg_._1183, 1400520_._3_._peg_._1496, 1400520_._3_._peg_._1610, 1400520_._3_._peg_._1497, 1400520_._3_._peg_._2333, 1400520_._3_._peg_._2094, 1400520_._3_._peg_._451, 1400520_._3_._peg_._652, 1400520_._3_._peg_._2266, 1400520_._3_._peg_._2332, 1400520_._3_._peg_._1498, 1400520_._3_._peg_._2330, 1400520_._3_._peg_._477, 1400520_._3_._peg_._1499, 1400520_._3_._peg_._2329, 1400520_._3_._peg_._476, 1400520_._3_._peg_._112, 1400520_._3_._peg_._1372, 1400520_._3_._peg_._1360, 1400520_._3_._peg_._3146, 1400520_._3_._peg_._3417, 1400520_._3_._peg_._3414, 1400520_._3_._peg_._3415, 1400520_._3_._peg_._572, 1400520_._3_._peg_._3416, 1400520_._3_._peg_._573, 1400520_._3_._peg_._918, 1400520_._3_._peg_._548, 1400520_._3_._peg_._2889, 1400520_._3_._peg_._581, 1400520_._3_._peg_._2253, 1400520_._3_._peg_._636, 1400520_._3_._peg_._1591

Subsystem: Pyrimidine metabolism